Amino Acid Metabolism in an organism or community that the file does not name
Subsystem of SRR9220693.asm1 (Gibbons-Lab/2021_microbiome_course_data), a genome-scale metabolic model of an organism or community that the file does not name. It holds 43 reactions and 24 genes.
The model file names no subsystems; reactions are grouped by the subsystem or pathway that their identifiers have in BiGG, VMH, KEGG or MetaCyc, so a group may be only a fragment of its pathway.

1. 2-Acetolactate methylmutase
   (S)-2-Acetolactate → 2-Oxo-3-hydroxyisovalerate  (cytosol)
   Genes: k141_25_389

2. (R)-2,3-Dihydroxy-3-methylbutanoate:NADP+ oxidoreductase
   (R)-2,3-Dihydroxy-3-methylbutanoate + NADP+ ⇌ 2-Oxo-3-hydroxyisovalerate + H+ + NADPH  (cytosol)
   Genes: k141_25_389

3. 2 methylbutanal dehydrogenase acid forming
   2 methylbutyraldehyde + H2O + NAD+ ⇌ 2 methyl butanoic acid + 2 H+ + NADH  (cytosol)

4. Acetolactate synthase, EC 2.2.1.6
   (S)-2-Acetolactate + Thiamine diphosphate ⇌ Hydroxy ethyl Thiamin diphosphate + Pyruvate  (cytosol)

5. O3-Acetyl-L-serine acetate-lyase (adding hydrogen sulfide)
   O-Acetyl-L-serine + Reduced thioredoxin + Thiosulfate → Acetate + L-Cysteine + Sulfite + Oxidized thioredoxin + H+  (cytosol)
   Genes: k141_22_16

6. Aspartate transaminase
   2-Oxoglutarate + L-Cysteine → L-Glutamate + Mercaptopyruvate  (cytosol)
   Genes: k141_25_199

7. Acetyldiaminopimelate transaminase
   2-Oxoglutarate + N6 Acetyl LL 2 6 diaminoheptanedioate + H+ ⇌ N Acetyl L 2 amino 6 oxopimelate + L-Glutamate  (cytosol)

8. Aminopeptidase
   Ala L glu L + H2O ⇌ L-Alanine + L-Glutamate  (cytosol)
   Genes: k141_17_116

9. L-alanine dehydrogenase, EC 1.4.1.1
   L-Alanine + H2O + NAD+ → H+ + NADH + Ammonium + Pyruvate  (cytosol)
   Genes: k141_22_291

10. Aminopeptidase
   Ala L asp L + H2O ⇌ L-Alanine + L-Aspartate  (cytosol)
   Genes: k141_17_116

11. Aminopeptidase
   H2O + H+ + Met L ala L C8H16N2O3S ⇌ L-Alanine + L-Methionine  (cytosol)
   Genes: k141_17_116

12. Aminopeptidase
   Gly asp L + H2O ⇌ L-Aspartate + Glycine  (cytosol)
   Genes: k141_17_116

13. Argininosuccinate synthase, reversible
   L-Aspartate + ATP + L-Citrulline → AMP + N(omega)-(L-Arginino)succinate + Diphosphate + H+  (cytosol)
   Genes: k141_22_512

14. Aminopeptidase
   Gly asn L + H2O ⇌ L-Asparagine + Glycine  (cytosol)
   Genes: k141_17_116

15. Aminopeptidase
   Gly glu L + H2O ⇌ L-Glutamate + Glycine  (cytosol)
   Genes: k141_17_116

16. Ornithine transacetylase, EC 2.3.1.35
   N2-Acetyl-L-ornithine + L-Glutamate ⇌ N-Acetyl-L-glutamate + Ornithine  (cytosol)
   Genes: k141_22_517

17. Ornithine carbamoyltransferase
   Carbamoyl phosphate + Ornithine ⇌ L-Citrulline + H+ + Phosphate  (cytosol)
   Genes: k141_22_514

18. Aminopeptidase
   Gly pro L C7H12N2O3 + H2O → Glycine + H+ + L-Proline  (cytosol)
   Genes: k141_17_116

19. Aminopeptidase
   H2O + Proline-histidine-glutamine tripeptide → L-Glutamate + L-Histidine + L-Proline  (cytosol)
   Genes: k141_17_116

20. Aminopeptidase
   H2O + Serine-glutamine-glycine tripeptide → L-Glutamate + Glycine + L-Serine  (cytosol)
   Genes: k141_17_116

21. Carbamoyl-phosphate synthase (glutamine-hydrolysing)
   2 ATP + L-Glutamine + H2O + Bicarbonate → 2 ADP + Carbamoyl phosphate + L-Glutamate + 2 H+ + Phosphate  (cytosol)
   Genes: k141_22_79 and k141_22_80

22. Chorismate synthase
   5-O-(1-Carboxyvinyl)-3-phosphoshikimate → Chorismate + Phosphate  (cytosol)
   Genes: k141_22_270

23. Cystathionine gamma-lyase
   O-Acetyl-L-serine + L-Homocysteine → Acetate + L-Cystathionine + H+  (cytosol)
   Genes: k141_22_17

24. 3-dehydroquinate synthase
   2-Dehydro-3-deoxy-D-arabino-heptonate 7-phosphate → 3-Dehydroquinate + Phosphate  (cytosol)
   Genes: k141_22_271

25. Homoserine kinase
   ATP + L-Homoserine → ADP + O-Phospho-L-homoserine + H+  (cytosol)
   Genes: k141_11_12

26. 3-isopropylmalate dehydrogenase
   3-Carboxy-2-hydroxy-4-methylpentanoate + NAD+ → (2S)-2-isopropyl-3-oxosuccinate + H+ + NADH  (cytosol)
   Genes: k141_5_48

27. (2S)-2-isopropyl-3-oxosuccinate decarboxylation (spontaneous)
   (2S)-2-isopropyl-3-oxosuccinate + H+ → 4-Methyl-2-oxopentanoate + CO2  (cytosol)

28. LL-diaminopimelate aminotransferase, EC 2.6.1.83
   LL-2,6-Diaminoheptanedioate + 2-Oxoglutarate → L-Glutamate + H2O + H+ + 2,3,4,5-Tetrahydrodipicolinate  (cytosol)
   Genes: k141_22_39

29. L-Histidinol NAD oxidoreductase
   L-Histidinol + NAD+ → H+ + L-Histidinal + NADH  (cytosol)
   Genes: k141_17_161

30. L-Histidinal NAD oxidoreductase
   H2O + L-Histidinal + NAD+ → 2 H+ + L-Histidine + NADH  (cytosol)
   Genes: k141_17_161

31. 5-methyltetrahydropteroyltriglutamate methyltransferase
   S-Adenosyl-L-homocysteine + H+ + 5 Methyltetrahydropteroyltri L glutamate C25H36N8O12 ⇌ S-Adenosyl-L-methionine + Tetrahydropteroyltri L glutamate C24H34N8O12  (cytosol)
   Genes: k141_22_328

32. Pyridoxal-5-phosphate synthase
   Glyceraldehyde 3-phosphate + L-Glutamine + Alpha-D-Ribose 5-phosphate → L-Glutamate + 3 H2O + H+ + Phosphate + Pyridoxal 5'-phosphate  (cytosol)
   Genes: k141_11_3 and k141_11_4

33. Pyridoxal-5-phosphate synthase
   Glyceraldehyde 3-phosphate + L-Glutamine + D-Ribulose 5-phosphate → L-Glutamate + 3 H2O + H+ + Phosphate + Pyridoxal 5'-phosphate  (cytosol)
   Genes: k141_11_3 and k141_11_4

34. Phosphoribosyl-ATP pyrophosphatase
   H2O + 1-(5-Phosphoribosyl)-ATP → Diphosphate + 1-(5-Phosphoribosyl)-AMP + H+  (cytosol)
   Genes: k141_22_463

35. 2 oxobutanoyl coa phosphotransacetylation
   2-Methylbutanoyl-CoA + Phosphate → 2 methylbutanoyl p + CoA  (cytosol)
   Genes: k141_22_252

36. 2 methylbutanoyl p acyl kinase
   2 methylbutanoyl p + ADP → 2 methyl butanoic acid + ATP  (cytosol)
   Genes: k141_22_253

37. Isovaleryl coa phosphotransacetylation
   Isovaleryl-CoA + Phosphate → CoA + Isovaleryl phosphate  (cytosol)
   Genes: k141_22_252

38. Isovaleryl p acyl kinase
   ADP + Isovaleryl phosphate → 3 methylbutanoic acid + ATP  (cytosol)
   Genes: k141_22_253

39. Isobutyryl phosphotransacetylase
   Isobutyryl-CoA + Phosphate → CoA + Isobutyryl phosphate  (cytosol)
   Genes: k141_22_252

40. Isobutyryl p acyl kinase
   ADP + Isobutyryl phosphate → 2 methylpropanoic acid + ATP  (cytosol)
   Genes: k141_22_253

41. 2 methylpropanoic acid transport H symport
   2 methylpropanoic acid [cytosol] + H+ [cytosol] ⇌ 2 methylpropanoic acid [extracellular space] + H+ [extracellular space]

42. Phospho-threonine phosphatase
   H2O + L-Threonine O-3-phosphate ⇌ Phosphate + L-Threonine  (cytosol)
   Genes: k141_25_422

43. Phenylpyruvate oxidation chemical
   O2 + Phenylpyruvate → Benzaldehyde + H+ + Oxalate  (cytosol)

Genes: k141_25_389, k141_22_253, k141_22_16, k141_22_291, k141_17_116, k141_22_512, k141_25_199, k141_22_79, k141_22_80, k141_22_270, k141_22_17, k141_22_271, k141_11_12, k141_5_48, k141_22_39, k141_17_161, k141_22_328, k141_22_514, k141_22_517, k141_11_3, k141_11_4, k141_22_463, k141_22_252, k141_25_422